# Terpenoid backbone biosynthesis - Methanococcus maripaludis KA1
KEGG pathway mmak00900
Organism: Methanococcus maripaludis KA1 (Prokaryotes > Archaea > Methanobacteriota > Methanococcus)
Projected from a reference pathway through KEGG orthologs, so not all of it need apply to this organism.
Class: Metabolism > Metabolism of terpenoids and polyketides

Terpenoids, also known as isoprenoids, are a large class of natural products consisting of isoprene (C5) units. There are two biosynthetic pathways, the mevalonate pathway and the non-mevalonate pathway or the MEP/DOXP pathway, for the terpenoid building blocks: isopentenyl diphosphate (IPP) and dimethylallyl diphosphate (DMAPP). The action of prenyltransferases then generates higher-order building blocks: geranyl diphosphate (GPP), farsenyl diphosphate (FPP), and geranylgeranyl diphosphate (GGPP), which are the precursors of monoterpenoids (C10), sesquiterpenoids (C15), and diterpenoids (C20), respectively. Condensation of these building blocks gives rise to the precursors of sterols (C30) and carotenoids (C40). The MEP/DOXP pathway is absent in higher animals and fungi, but in green plants the MEP/DOXP and mevalonate pathways co-exist in separate cellular compartments. The MEP/DOXP pathway, operating in the plastids, is responsible for the formation of essential oil monoterpenes and linalyl acetate, some sesquiterpenes, diterpenes, and carotenoids and phytol. The mevalonate pathway, operating in the cytosol, gives rise to triterpenes, sterols, and most sesquiterpenes.

C5 isoprenoid biosynthesis, mevalonate pathway, archaea (module M00849, complete in this genome)
1. Acetyl-CoA <=> Acetoacetyl-CoA. 2 Acetyl-CoA <=> CoA + Acetoacetyl-CoA (R00238, EC 2.3.1.9). Catalysed by acetyl-CoA C-acetyltransferase: MMKA1_13870.
2. Acetoacetyl-CoA + Acetyl-CoA => (S)-3-Hydroxy-3-methylglutaryl-CoA. (S)-3-Hydroxy-3-methylglutaryl-CoA + CoA <=> Acetyl-CoA + H2O + Acetoacetyl-CoA (R01978, EC 2.3.3.10). Catalysed by hydroxymethylglutaryl-CoA synthase: MMKA1_13860.
3. (S)-3-Hydroxy-3-methylglutaryl-CoA => (R)-Mevalonate. (R)-Mevalonate + CoA + 2 NADP+ <=> (S)-3-Hydroxy-3-methylglutaryl-CoA + 2 NADPH + 2 H+ (R02082, EC 1.1.1.34). Catalysed by hydroxymethylglutaryl-CoA reductase (NADPH): hmgA (MMKA1_00920).
4. (R)-Mevalonate => (R)-5-Phosphomevalonate. ATP + (R)-Mevalonate <=> ADP + (R)-5-Phosphomevalonate (R02245, EC 2.7.1.36). Catalysed by mevalonate kinase: mvk (MMKA1_15580).
5. (R)-5-Phosphomevalonate => trans-Anhydromevalonate 5-phosphate. (R)-5-Phosphomevalonate <=> trans-Anhydromevalonate 5-phosphate + H2O (R12894, EC 4.2.1.182). Catalysed by phosphomecalonate degydratase small subunit: MMKA1_09990; phosphomecalonate degydratase large subunit: MMKA1_18950.
6. trans-Anhydromevalonate 5-phosphate => Isopentenyl phosphate. trans-Anhydromevalonate 5-phosphate <=> Isopentenyl phosphate + CO2 (R12895, EC 4.1.1.126). Catalysed by flavin prenyltransferase: MMKA1_17810; anhydromevalonate phosphate decarboxylase: MMKA1_15130.
7. From the product of step 3: (R)-Mevalonate => (R)-Mevalonate 3-phosphate. Reaction R10779. No gene is listed for this step.
8. (R)-Mevalonate 3-phosphate => (R)-Mevalonate 3,5-bisphosphate. Reaction R10780. No gene is listed for this step.
9. (R)-Mevalonate 3,5-bisphosphate => Isopentenyl phosphate. Reaction R10781. No gene is listed for this step.
10. Isopentenyl phosphate => Isopentenyl diphosphate. ATP + Isopentenyl phosphate <=> ADP + Isopentenyl diphosphate (R10093, EC 2.7.4.26). Catalysed by isopentenyl phosphate kinase: MMKA1_18770.
11. Isopentenyl diphosphate <=> Dimethylallyl diphosphate (R01123, EC 5.3.3.2). Catalysed by isopentenyl-diphosphate Delta-isomerase: fni (MMKA1_00450).

C10-C20 isoprenoid biosynthesis, bacteria (module M00364, complete in this genome)
1. Dimethylallyl diphosphate + Isopentenyl diphosphate => Geranyl diphosphate. Dimethylallyl diphosphate + Isopentenyl diphosphate <=> Diphosphate + Geranyl diphosphate (R01658, EC 2.5.1.1). Catalysed by geranylgeranyl diphosphate synthase, type I: idsA (MMKA1_00470).
2. Geranyl diphosphate + Isopentenyl diphosphate => trans,trans-Farnesyl diphosphate. Geranyl diphosphate + Isopentenyl diphosphate <=> Diphosphate + trans,trans-Farnesyl diphosphate (R02003, EC 2.5.1.10). Catalysed by geranylgeranyl diphosphate synthase, type I: idsA.
3. trans,trans-Farnesyl diphosphate + Isopentenyl diphosphate => Geranylgeranyl diphosphate. trans,trans-Farnesyl diphosphate + Isopentenyl diphosphate <=> Diphosphate + Geranylgeranyl diphosphate (R02061, EC 2.5.1.29). Catalysed by geranylgeranyl diphosphate synthase, type I: idsA.

Further reactions
- Geranylgeranyl diphosphate => tritrans,heptacis-Undecaprenyl diphosphate. Geranylgeranyl diphosphate + 7 Isopentenyl diphosphate <=> 7 Diphosphate + tritrans,heptacis-Undecaprenyl diphosphate (R09730, EC 2.5.1.89). Catalysed by tritrans,polycis-undecaprenyl-diphosphate synthase [geranylgeranyl-diphosphate specific]: uppS (MMKA1_15680).

Compounds on the reference map, across all species
Pyruvate; Acetyl-CoA; D-Glyceraldehyde 3-phosphate; Isopentenyl diphosphate; Dimethylallyl diphosphate; Acetoacetyl-CoA; Geranyl diphosphate; Geranylgeranyl diphosphate; (S)-3-Hydroxy-3-methylglutaryl-CoA; (R)-Mevalonate; trans,trans-Farnesyl diphosphate; (R)-5-Phosphomevalonate; (2E,6E)-Farnesol; (R)-5-Diphosphomevalonate; all-trans-Hexaprenyl diphosphate; cis-1,4-Polyisoprene; 2-trans,6-trans-Farnesal; all-trans-Nonaprenyl diphosphate; all-trans-Octaprenyl diphosphate; all-trans-Heptaprenyl diphosphate; Protein C-terminal S-farnesyl-L-cysteine; di-trans,poly-cis-Undecaprenyl diphosphate; Protein C-terminal S-farnesyl-L-cysteine methyl ester; Phytyl diphosphate; ditrans,polycis-Polyprenyl diphosphate; Polyprenol; 2-C-Methyl-D-erythritol 4-phosphate; 4-(Cytidine 5'-diphospho)-2-C-methyl-D-erythritol; 2-Phospho-4-(cytidine 5'-diphospho)-2-C-methyl-D-erythritol; 1-Deoxy-D-xylulose 5-phosphate; 2-C-Methyl-D-erythritol 2,4-cyclodiphosphate; 1-Hydroxy-2-methyl-2-butenyl 4-diphosphate; Isoprene; 2-cis,6-trans-Farnesyl diphosphate; all-trans-Decaprenyl diphosphate; trans,octacis-Decaprenyl diphosphate; Farnesylcysteine; 2-cis,6-cis-Farnesyl diphosphate; tritrans,heptacis-Undecaprenyl diphosphate; trans,polycis-Polyprenyl diphosphate; S-Farnesyl protein; trans,trans-Farnesyl phosphate; Isopentenyl phosphate; (R)-Mevalonate 3-phosphate; (R)-Mevalonate 3,5-bisphosphate; trans-Anhydromevalonate 5-phosphate

Modules complete in this genome
- C10-C20 isoprenoid biosynthesis, bacteria (M00364)
- C10-C20 isoprenoid biosynthesis, archaea (M00365)
- C5 isoprenoid biosynthesis, mevalonate pathway, archaea (M00849)

Related pathways
- Glycolysis / Gluconeogenesis; Cysteine and methionine metabolism
